L-valine degradation I in an organism or community that the file does not name
Subsystem of filtered-Reactions.tbl (DriesClose/Validation-PaRMMoSaHN), a genome-scale metabolic model of an organism or community that the file does not name. It holds 9 reactions and 5 genes.

- 2-Oxoglutarate + L-Leucine <=> L-Glutamate + 4MOP in the cytosol. L-Leucine:2-oxoglutarate aminotransferase (EC 2.6.1.42), encoded by KDHFCO_06155.
- 2-Oxoglutarate + L-Valine <=> L-Glutamate + 3-Methyl-2-oxobutanoate in the cytosol. L-Valine:2-oxoglutarate aminotransferase (EC 2.6.1.42), encoded by KDHFCO_06155.
- 2-Oxoglutarate + L-Isoleucine <=> L-Glutamate + 3MOP in the cytosol. L-Isoleucine:2-oxoglutarate aminotransferase (EC 2.6.1.42), encoded by KDHFCO_06155.
- 2-Oxoglutarate + L-3-Amino-isobutyrate <=> L-Glutamate + 3-Oxo-2-methylpropanoate in the cytosol. L-3-Amino-isobutanoate:2-oxoglutarate aminotransferase (EC 2.6.1.22), encoded by KDHFCO_09125.
- NAD + 3-Hydroxyisobutyrate <=> H+ + NADH + 3-Oxo-2-methylpropanoate in the cytosol. 3-Hydroxy-2-methylpropanoate:NAD+ oxidoreductase (EC 1.1.1.31), encoded by KDHFCO_12975.
- NAD + CoA + 3MOP => CO2 + NADH + 2-Methylbutyryl-CoA in the cytosol. (S)-3-methyl-2-oxopentanoate:NAD+ 2-oxidoreductase (CoA-methylbutanoylating) (EC 1.2.1.25), encoded by KDHFCO_00395 and KDHFCO_00400.
- NAD + CoA + 3-Methyl-2-oxobutanoate => CO2 + NADH + Isobutyryl-CoA in the cytosol. 3-methyl-2-oxobutanoate:NAD+ oxidoreductase (CoA-mehtylpropanoylating) (EC 1.2.1.25), encoded by KDHFCO_00395 and KDHFCO_00400.
- NAD + CoA + 4MOP => CO2 + NADH + Isovaleryl-CoA in the cytosol. 4-methyl-2-oxopentanoate:NAD+ oxidoreductase (CoA-mehtylpropanoylating) (EC 1.2.1.25), encoded by KDHFCO_00395 and KDHFCO_00400.
- NAD + (2R)-3-hydroxy-2-methylpropanoate <=> H+ + NADH + (2S)-2-methyl-3-oxopropanoate in the cytosol. 3-Hydroxy-2-methylpropanoate:NAD+ oxidoreductase (EC 1.1.1.31), encoded by KDHFCO_12975.